EMBL GEMs Granulicatella adiacens ATCC 49175, a genome-scale metabolic model of Granulicatella adiacens ATCC 49175: subsystems with one or two reactions
The model file names no subsystems; reactions are grouped by the subsystem or pathway that their identifiers have in BiGG, VMH, KEGG or MetaCyc, so a group may be only a fragment of its pathway.

PHAs Metabolism
- (R)-3-Hydroxyhexanoyl-[acyl-carrier protein] + CoA ⇌ Acyl carrier protein + (R)-Hydroxyhexanoyl-CoA in the cytosol. 3 Hydroxyacyl ACPCoA Transacylase, no gene assigned.
- 3-Oxohexanoyl-CoA + H+ + NADPH ⇌ NADP+ + (R)-Hydroxyhexanoyl-CoA in the cytosol. 3R  3 Hydroxyacyl CoANADP oxidoreductase (EC 1.1.1.36), no gene assigned.

Benzoate degradation
- CoA + 3-Oxoadipyl-CoA → Acetyl-CoA + Succinyl-CoA in the cytosol. 3-oxoadipyl-CoA thiolase (EC 2.3.1.174), encoded by K8O88_RS02865 [WP_005607372_1].

Fatty Acid Degradation
- Crotonoyl-CoA + H+ + NADH → Butanoyl-CoA + NAD+ in the cytosol. Acyl-CoA dehydrogenase (butanoyl-CoA) (EC 1.3.99.2), encoded by K8O88_RS04245 [WP_005607947_1].

Pyruvate Met
- Acetyl phosphate + H2O → Acetate + H+ + Phosphate in the cytosol. Acylphosphatase (2) (EC 3.6.1.7), encoded by K8O88_RS00655 [WP_005605255_1].

Nucleotides
- DAMP + DATP ⇌ 2 DADP in the cytosol. Adenylate kinase (d form), encoded by K8O88_RS03060 [WP_005607447_1].

Transport, Outer Membrane
- Adenosine [extracellular space] ⇌ Adenosine [periplasm]. Adenosine transport via diffusion (extracellular to periplasm), no gene assigned.
- Uridine [extracellular space] ⇌ Uridine [periplasm]. Uridine transport via diffusion (extracellular to periplasm), no gene assigned.

Sulfur metabolism
- Adenosine 5'-phosphosulfate + Reduced thioredoxin → AMP + 2 H+ + Sulfite + Oxidized thioredoxin in the cytosol. Adenosine 5'-phosphosulfate reductase; (EC 1.8.4.10), no gene assigned.

Aromatic Compound degradation
- ATP + CoA + 4 H+ + Benzoate → AMP + Diphosphate + Benzoyl-CoA in the cytosol. Benzoate CoA ligase (EC 6.2.1.25), no gene assigned.
- CoA + 4 H+ + O-Succinylbenzoyl-CoA ⇌ Succinyl-CoA + Benzoyl-CoA in the cytosol. Benzoylsuccinyl-CoA thiolase, no gene assigned.

Glycine, serine and threonine metabolism
- Betaine aldehyde + H2O + NAD+ → Glycine betaine + 2 H+ + NADH in the cytosol. Betaine-aldehyde dehydrogenase (EC 1.2.1.8), no gene assigned.
- Glycine + H+ + Lipoylprotein → CO2 + S Aminomethyldihydrolipoylprotein in the cytosol. Glycine-cleavage complex (EC 1.4.4.2), no gene assigned.

Other Amino Acid Metabolism
- Choline + NAD+ → Betaine aldehyde + H+ + NADH in the cytosol. Choline dehydrogenase (EC 1.1.1.1), encoded by K8O88_RS07180 [WP_005606891_1].
- D-Alanine + H2O + O2 → Hydrogen peroxide + Ammonium + Pyruvate in the cytosol. D amino acid oxidase (EC 1.4.3.3), encoded by K8O88_RS06050 [WP_005606238_1].

Alternate Carbon and Nitrogen source, Amines and Polyamines Metabolism
- H2O + Choline sulfate → Choline + H+ + Sulfate in the cytosol. CHOLINE-SULFATASE-RXN (EC 3.1.6.6), encoded by WP_005607191.1.

Glycerolipid metabolism
- ATP + Dihydroxyacetone → ADP + Dihydroxyacetone phosphate + H+ in the cytosol. Dihydroxyacetone kinase (EC 2.7.1.29), encoded by K8O88_RS08715 [WP_005605804_1].

Phenylacetyl-CoA pathway
- CoA + 2 H2O + 1,2-Dihydroxy-1,2-dihydrophenylacetyl-CoA → (3S)-3-Hydroxyadipyl-CoA + Acetyl-CoA + H+ + H2 in the cytosol. 1,2-Dihydroxy-1,2-dihydrophenylacetyl-CoA Hydratase/Isomerase/Ketothiolase complex, no gene assigned.

Polyprenyl Metabolism
- Farnesyl diphosphate + 7 Isopentenyl diphosphate → 7 Diphosphate + All trans Decaprenyl diphosphate in the cytosol. Decaprenyl synthase (EC 2.5.1.91), no gene assigned.
- Isopentenyl diphosphate + All trans Decaprenyl diphosphate → Diphosphate + Undecaprenyl diphosphate in the cytosol. Undecaprenyl-diphosphate synthase, encoded by uppS [WP_005605568_1].

Energy Metabolism
- FADH2 + Menaquinone 8 → FAD + Menaquinol 8 in the cytosol. Menaquinone:FAD oxidoreductase, no gene assigned.
- FADH2 + 2 NAD+ + Ferredoxin (reduced form 4:2) ⇌ FAD + 2 NADH + Ferredoxin (oxidized form 4:2) in the cytosol. NAD:FAD oxidoreductase, no gene assigned.

Fructose and mannose metabolism
- D-Fructose 1-phosphate ⇌ Dihydroxyacetone phosphate + D-Glyceraldehyde in the cytosol. D Fructose 1 phosphate D glyceraldehyde 3 phosphate lyase (EC 4.1.2.13), encoded by K8O88_RS08755 [WP_005605791_1] or lsrF [WP_005605805_1] or fba [WP_039849229_1].
- NAD+ + D-Sorbitol → D-Fructose + H+ + NADH in the cytosol. D sorbitol dehydrogenase  D fructose producing (EC 1.1.1.15), encoded by K8O88_RS07435 [WP_005606806_1].

Phosphate and sulfur
- O2 + Butanesulfonate + Flavin mononucleotide reduced → Butanal + FMN + H+ + H2O + Sulfite in the cytosol. FMN dependent monooxygenase  butanesulfonate, no gene assigned.
- 4 H+ + 3 NADPH + Sulfite → 3 H2O + Hydrogen sulfide + 3 NADP+ in the cytosol. Sulfite reductase  NADPH2 (EC 1.8.1.2), encoded by K8O88_RS07080 [WP_039849122_1].

One carbon pool by folate
- 5,6,7,8-Tetrahydrofolate + S Aminomethyldihydrolipoylprotein → 5,10-Methylenetetrahydrofolate + Ammonium + Dihydrolipolprotein in the cytosol. Glycine cleavage complex (EC 2.1.2.10), no gene assigned.

Glycine and Serine Metabolism
- L-Serine + 5,6,7,8-Tetrahydrofolate ⇌ Glycine + H2O + 5,10-Methylenetetrahydrofolate in the cytosol. Glycine hydroxymethyltransferase, reversible (EC 2.1.2.1), encoded by glyA [WP_005604874_1].
- L-Serine → Ammonium + Pyruvate in the cytosol. L-serine deaminase (EC 4.3.1.19), encoded by sdaAA [WP_005606433_1] and sdaAB [WP_005606436_1].

Glutamate metabolism
- ATP + L-Glutamate + Ammonium → ADP + L-Glutamine + H+ + Phosphate in the cytosol. Glutamine synthetase (EC 6.3.1.2), encoded by glnA [WP_005606075_1].

Glyoxylate Metabolism
- ATP + (R)-Glycerate → 3-Phospho-D-glycerate + ADP + H+ in the cytosol. Glycerate kinase (EC 2.7.1.31), no gene assigned.

Glyoxylate and dicarboxylate metabolism
- Glycine + H2O + O2 → Glyoxylate + Hydrogen peroxide + Ammonium in the cytosol. Glycine oxidase (EC 1.4.3.19, 1.4.3.3), encoded by K8O88_RS06050 [WP_005606238_1].

Glutathione metabolism
- 2 Reduced glutathione + Hydrogen peroxide → Oxidized glutathione + 2 H2O in the cytosol. Glutathione peridoxase (EC 1.11.1.9), encoded by K8O88_RS01830 [WP_005604890_1].

Central Metabolism
- Butanoyl-CoA ⇌ Isobutyryl-CoA in the cytosol. Isobutyryl-CoA mutase (EC 5.4.99.13), no gene assigned.
- Myo-Inositol + NAD+ → H+ + NADH + 2-Inosose in the cytosol. Inositol 2-dehydrogenase (EC 1.1.1.18), encoded by K8O88_RS00995 [WP_005605146_1] or K8O88_RS08035 [WP_005606620_1].

Pyrimidine metabolism
- Cytidine + ITP → CMP + H+ + IDP in the cytosol. ITP:cytidine 5'-phosphotransferase (EC 2.7.1.48), encoded by udk [WP_039848740_1].
- ITP + Uridine → H+ + IDP + UMP in the cytosol. Uridine kinase (ITP:Uridine) (EC 2.7.1.48), encoded by udk [WP_039848740_1].

Starch and sucrose metabolism
- H2O + Maltose → 2 D-Glucose in the cytosol. Alpha glucosidase (EC 3.2.1.20), encoded by malQ [WP_005606661_1].

Mannitol Metabolism
- NAD+ + D-Mannitol → D-Fructose + H+ + NADH in the cytosol. Mannitol dehydrogenase (fructose) (EC 1.1.1.67), encoded by K8O88_RS07435 [WP_005606806_1].
- NAD+ + D-Mannitol ⇌ H+ + D-Mannose + NADH in the cytosol. Mannitol dehydrogenase (EC 1.1.1.255), encoded by K8O88_RS07435 [WP_005606806_1].

Vitamins and Cofactor Biosynthesis
- FADH2 + H+ + 5,10-Methylenetetrahydrofolate → 5-Methyltetrahydrofolate + FAD in the cytosol. 5,10-methylenetetrahydrofolate reductase (FADH2) (EC 1.7.99.5), no gene assigned.
- D-4'-Phosphopantothenate + CTP + L-Cysteine → N-((R)-4-Phosphopantothenoyl)-L-cysteine + CDP + H+ + Phosphate in the cytosol. Phosphopantothenate-cysteine ligase (EC 6.3.2.5), encoded by coaBC [WP_005606818_1].

Nicotinate and nicotinamide metabolism
- H+ + Nicotinate + 5-Phospho-alpha-D-ribose 1-diphosphate → Nicotinate D-ribonucleotide + Diphosphate in the cytosol. NAPRTase (EC 2.4.2.11), encoded by K8O88_RS02965 [WP_005607409_1].

Purine metabolism
- ATP + IDP → ADP + ITP in the cytosol. Nucleoside diphosphate kinase  ATPIDP (EC 2.7.4.6), no gene assigned.

Histidine metabolism
- H2O + N-Formyl-L-glutamate → Formate + L-Glutamate + 2 H+ in the cytosol. N-Formyl-L-glutamate amidohydrolase (EC 3.5.1.68), encoded by WP_083789000.1.
- ATP + Alpha-D-Ribose 5-phosphate ⇌ AMP + H+ + 5-Phospho-alpha-D-ribose 1-diphosphate in the cytosol. Phosphoribosylpyrophosphate synthetase (EC 2.7.6.1), encoded by WP_005607538.1.

Biomass and maintenance functions
- ATP + H2O → ADP + H+ + Phosphate in the cytosol. Nucleoside-triphosphatase (ATP) (EC 3.6.4.9), encoded by dnaK [WP_005605525_1] or rsgA [WP_005607254_1] or ftsH [WP_039848938_1].
- ATP + H2O → ADP + H+ + Phosphate in the cytosol. ATP maintenance requirement (EC 3.6.1.15, 3.6.1.3, 3.6.1.5), spontaneous (no gene).

Arginine and proline metabolism
- Ornithine → Ammonium + L-Proline in the cytosol. Ornithine cyclodeaminase (EC 4.3.1.12), no gene assigned.

Amino Acid Metabolism
- Glyceraldehyde 3-phosphate + L-Glutamine + Alpha-D-Ribose 5-phosphate → L-Glutamate + H+ + 3 H2O + Phosphate + Pyridoxal 5'-phosphate in the cytosol. Pyridoxal-5-phosphate synthase, no gene assigned.
- N2-Acetyl-L-ornithine + L-Glutamate ⇌ N-Acetyl-L-glutamate + Ornithine in the cytosol. Ornithine transacetylase (EC 2.3.1.35), encoded by K8O88_RS02470 [WP_005607209_1].

TCA cycle
- ATP + Bicarbonate + Pyruvate → ADP + H+ + Oxaloacetate + Phosphate in the cytosol. Pyruvate carboxylase (EC 6.4.1.1), encoded by K8O88_RS04140 [WP_005607868_1].
- NAD+ + Dihydrolipoamide → H+ + NADH + Lipoamide in the cytosol. Pyruvate dehydrogenase (dihydrolipoamide dehydrogenase) reversible (EC 1.8.1.4), encoded by K8O88_RS01535 [WP_005604997_1] or lpdA [WP_005605225_1].

Glycolysis
- CoA + FMN + H+ + Pyruvate → Acetyl-CoA + CO2 + Reduced FMN in the cytosol. PDH2, no gene assigned.

Gluconeogenesis
- H+ + Pyruvate + Lipoamide → CO2 + S-Acetyldihydrolipoamide in the cytosol. Pyruvate dehydrogenase (lipoamide) (EC 1.2.4.1), encoded by K8O88_RS01535 [WP_005604997_1].
- CoA + S-Acetyldihydrolipoamide ⇌ Acetyl-CoA + Dihydrolipoamide in the cytosol. Pyruvate dehydrogenase (dihydrolipoamide) reversible (EC 2.3.1.12), no gene assigned.

Phenylalanine metabolism
- H2 + O2 + Phenylacetyl-CoA → 1,2-Dihydroxy-1,2-dihydrophenylacetyl-CoA in the cytosol. Phenylacetyl-CoA oxygenase/reductase, no gene assigned.

Raffinose Metabolism
- H2O + Raffinose → D-Fructose + Melibiose in the cytosol. Raffinose hydrolyzing enzyme (EC 3.2.1.26), encoded by WP_005605514.1 or K8O88_RS08515 [WP_005605872_1].

Alternate Carbon source
- H2O + Raffinose → D-Fructose + Melibiose in the periplasm. Raffinose hydrolase (EC 3.2.1.26), encoded by K8O88_RS08515 [WP_005605872_1].

Pentose and glucuronate interconversions
- ATP + D-Ribulose → ADP + H+ + D-Ribulose 5-phosphate in the cytosol. RBK Dr (EC 2.7.1.16, 2.7.1.47), no gene assigned.

Glycogen and sucrose metabolism
- D-Fructose 6-phosphate + UDPglucose → H+ + Sucrose 6-phosphate + UDP in the cytosol. Sucrose phosphate synthase (EC 2.4.1.14), no gene assigned.
- H2O + Sucrose 6-phosphate → Phosphate + Sucrose in the cytosol. Sucrose-phosphate phosphatase (EC 3.1.3.24), no gene assigned.

Thiamine metabolism
- H2O + Thiamin → 4-Amino-5-hydroxymethyl-2-methylpyrimidine + 4-Methyl-5-(2-hydroxyethyl)-thiazole + H+ in the cytosol. Thiaminase (EC 3.5.99.2), no gene assigned.

Tryptophan metabolism
- 2-Oxoglutarate + L-Tryptophan ⇌ L-Glutamate + Indolepyruvate in the cytosol. Tryptophan transaminase (EC 2.6.1.27), encoded by K8O88_RS02130 [WP_005607097_1] or K8O88_RS02525 [WP_005607233_1] or opp4B [WP_039849210_1].